A KEGG organism pathway
Organism: Riemerella anatipestifer CH3 (Prokaryotes > Bacteria > Bacteroidota > Riemerella)
The steps and any description are KEGG's general ones. This genome's genes are matched to them by orthology.

Reaction sequence 1
1. L-Proline => (S)-1-Pyrroline-5-carboxylate. L-Proline + Quinone <=> (S)-1-Pyrroline-5-carboxylate + Hydroquinone (R01253, EC 1.5.5.2). Catalysed by proline dehydrogenase: M949_0499.
2. (S)-1-Pyrroline-5-carboxylate <=> L-Glutamate 5-semialdehyde. L-Glutamate 5-semialdehyde <=> (S)-1-Pyrroline-5-carboxylate + H2O (R03314). Non-enzymatic.
3. L-Glutamate 5-semialdehyde => L-Glutamate. L-Glutamate 5-semialdehyde + NADP+ + H2O <=> L-Glutamate + NADPH + H+ (R13148, EC 1.2.1.88). Catalysed by 1-pyrroline-5-carboxylate dehydrogenase: M949_1659.

Reaction sequence 2 (genes listed for only part of it)
1. L-Arginine => Agmatine. L-Arginine <=> Agmatine + CO2 (R00566, EC 4.1.1.19). Catalysed by arginine decarboxylase: M949_0597.
2. Agmatine => Putrescine. Agmatine + H2O <=> Putrescine + Urea (R01157, EC 3.5.3.11). Catalysed by agmatinase: M949_0596.
3. New starting compound: S-Adenosyl-L-methionine => S-Adenosylmethioninamine. Reaction R00178. No gene is listed for this step.
4. S-Adenosylmethioninamine + Putrescine => Spermidine. Reaction R01920. No gene is listed for this step.

Further reactions
* N4-Acetylaminobutanal => 4-Acetamidobutanoate. N4-Acetylaminobutanal + NAD+ + H2O <=> 4-Acetamidobutanoate + NADH + H+ (R05050, EC 1.2.1.3). Catalysed by aldehyde dehydrogenase (NAD+): M949_1319.
* L-Ornithine <=> L-Glutamate 5-semialdehyde. L-Ornithine + 2-Oxoglutarate <=> L-Glutamate 5-semialdehyde + L-Glutamate (R00667, EC 2.6.1.13). Catalysed by ornithine--oxo-acid transaminase: M949_1357.
* 4-Aminobutyraldehyde => 4-Aminobutanoate. 4-Aminobutyraldehyde + NADP+ + H2O <=> 4-Aminobutanoate + NADPH + H+ (R01986, EC 1.2.1.3). Catalysed by aldehyde dehydrogenase (NAD+): M949_1319.
* 4-Aminobutyraldehyde => 4-Aminobutanoate. 4-Aminobutyraldehyde + NAD+ + H2O <=> 4-Aminobutanoate + NADH + H+ (R02549, EC 1.2.1.3). Catalysed by aldehyde dehydrogenase (NAD+): M949_1319.
* L-Glutamate 5-semialdehyde => L-Glutamate. L-Glutamate 5-semialdehyde + NAD+ + H2O <=> L-Glutamate + NADH + H+ (R00245, EC 1.2.1.88). Catalysed by 1-pyrroline-5-carboxylate dehydrogenase: M949_1659.
* (S)-1-Pyrroline-5-carboxylate => L-Glutamate. (S)-1-Pyrroline-5-carboxylate + NAD+ + 2 H2O <=> L-Glutamate + NADH + H+ (R00707, EC 1.2.1.88). Catalysed by 1-pyrroline-5-carboxylate dehydrogenase: M949_1659.
* L-4-Hydroxyglutamate semialdehyde => L-erythro-4-Hydroxyglutamate. L-erythro-4-Hydroxyglutamate + NADH + H+ <=> L-4-Hydroxyglutamate semialdehyde + NAD+ + H2O (R05051, EC 1.2.1.88). Catalysed by 1-pyrroline-5-carboxylate dehydrogenase: M949_1659.
* L-erythro-4-Hydroxyglutamate => (4R)-4-Hydroxy-2-oxoglutarate. L-erythro-4-Hydroxyglutamate + 2-Oxoglutarate <=> (4R)-4-Hydroxy-2-oxoglutarate + L-Glutamate (R05052, EC 2.6.1.1). Catalysed by aspartate aminotransferase: M949_0225, M949_1222, M949_1679.
* L-1-Pyrroline-3-hydroxy-5-carboxylate => L-erythro-4-Hydroxyglutamate. L-1-Pyrroline-3-hydroxy-5-carboxylate + NAD+ + 2 H2O <=> L-erythro-4-Hydroxyglutamate + NADH + H+ (R04444, EC 1.2.1.88). Catalysed by 1-pyrroline-5-carboxylate dehydrogenase: M949_1659.
* L-1-Pyrroline-3-hydroxy-5-carboxylate => L-erythro-4-Hydroxyglutamate. L-1-Pyrroline-3-hydroxy-5-carboxylate + NADP+ + 2 H2O <=> L-erythro-4-Hydroxyglutamate + NADPH + H+ (R04445, EC 1.2.1.88). Catalysed by 1-pyrroline-5-carboxylate dehydrogenase: M949_1659.
* Peptide => L-Proline. Peptide + H2O <=> L-Proline + Peptide (R00135, EC 3.4.11.5). Catalysed by proline iminopeptidase: M949_2117.

The pathway described above: Arginine and proline metabolism - Riemerella anatipestifer CH3
KEGG pathway rat00330
Class: Metabolism > Amino acid metabolism

Modules complete in this genome
* Proline degradation, proline => glutamate (M00970)
